One subsystem of Results_151015_negative_control_0.25_iMM904_NADcorrected_1127_FTHFLm (tlawrence3/Tasmanian-Devil), a genome-scale metabolic model of Saccharomyces cerevisiae S288C: 14 reactions and 29 genes.
The model file names no subsystems; reactions are grouped by the subsystem or pathway that their identifiers have in BiGG, VMH, KEGG or MetaCyc, so a group may be only a fragment of its pathway.

reaction | equation | compartment | EC | gene rule | PMID
Aldehyde dehydrogenase  acetylaldehyde  NAD   mitochondrial | Acetaldehyde + H2O + NAD+ → Acetate + 2 H + Nicotinamide adenine dinucleotide reduced | mitochondrion | 1.2.1.3, 1.2.1.5 | ALD4 [YOR374W] | -
Enolase | D Glycerate 2 phosphate ⇌ H2O + Phosphoenolpyruvate | cytosol | 4.2.1.11 | ERR2 [YPL281C] or ENO1 [YGR254W] or ENO2 [YHR174W] or ERR1 [YOR393W] or ERR3 [YMR323W] | -
Pyruvate kinase | ADP + H + Phosphoenolpyruvate → ATP + Pyruvate | cytosol | 2.7.1.40 | CDC19 [YAL038W] or PYK2 [YOR347C] | -
Glucose 6 phosphate isomerase | beta D glucose 6 phosphate ⇌ D Fructose 6 phosphate | cytosol | 5.3.1.9 | PGI1 [YBR196C] | -
Phosphofructokinase | ATP + D Fructose 6 phosphate → ADP + D Fructose 1 6 bisphosphate + H | cytosol | 2.7.1.11 | PFK1 [YGR240C] and PFK2 [YMR205C] | -
Fructose-bisphosphatase | D Fructose 1 6 bisphosphate + H2O → D Fructose 6 phosphate + Phosphate | cytosol | 3.1.3.11 | FBP1 [YLR377C] | -
Glucose-6-phosphate isomerase | D Glucose 6 phosphate ⇌ D Fructose 6 phosphate | cytosol | 5.3.1.9 | PGI1 [YBR196C] | -
Glycogen phosphorylase | Glycogen + Phosphate → D Glucose 1 phosphate | cytosol | - | GPH1 [YPR160W] | -
Hexokinase (D-glucose:ATP) | ATP + D_Glucose → ADP + D Glucose 6 phosphate + H | cytosol | 2.7.1.1, 2.7.1.2 | HXK1 [YFR053C] or HXK2 [YGL253W] or GLK1 [YCL040W] | -
Pyruvate dehydrogenase | Coenzyme_A + NAD+ + Pyruvate → Acetyl_CoA + CO2 + Nicotinamide adenine dinucleotide reduced | mitochondrion | 1.2.1, 1.2.1.51, 1.2.4.1 | (PDB1 [YBR221C] and PDA1 [YER178W]) and LAT1 [YNL071W] and LPD1 [YFL018C] and PDX1 [YGR193C] | -
Phosphoglycerate mutase | D Glycerate 2 phosphate ⇌ 3 Phospho D glycerate | cytosol | 5.4.2.1, 5.4.2.11, 5.4.2.12 | GPM1 [YKL152C] or GPM2 [YDL021W] or GPM3 [YOL056W] | -
Phosphoglycerate kinase | 3 Phospho D glycerate + ATP ⇌ 3 Phospho D glyceroyl phosphate + ADP | cytosol | 2.7.2.3 | PGK1 [YCR012W] | -
Glyceraldehyde-3-phosphate dehydrogenase | Glyceraldehyde 3 phosphate + NAD+ + Phosphate ⇌ 3 Phospho D glyceroyl phosphate + H + Nicotinamide adenine dinucleotide reduced | cytosol | 1.2.1.12, 1.2.1.59 | TDH1 [YJL052W] or TDH2 [YJR009C] or TDH3 [YGR192C] | -
Triose-phosphate isomerase | Dihydroxyacetone_phosphate ⇌ Glyceraldehyde 3 phosphate | cytosol | 5.3.1.1 | TPI1 [YDR050C] | -

Genes: ALD4, ERR2, ENO1, ENO2, ERR1, ERR3, FBP1, PGI1, TDH1, TDH2, TDH3, GPH1, HXK1, HXK2, GLK1, PDB1, PDA1, LAT1, LPD1, PDX1, PFK1, PFK2, PGK1, GPM1, GPM2, GPM3, CDC19, PYK2, TPI1

Subsystem: Glycolysis / Gluconeogenesis